One subsystem of filtered-Reactions.tbl (DriesClose/Validation-PaRMMoSaHN), a genome-scale metabolic model of an organism or community that the file does not name: 6 reactions and 5 genes.

1. meso-2,6-diaminoheptanedioate carboxy-lyase (L-lysine-forming), EC 4.1.1.20
   H+ + meso-2,6-Diaminopimelate => CO2 + L-Lysine  (cytosol)
   Genes: MAHDIM_07315

2. ATP:L-aspartate 4-phosphotransferase, EC 2.7.2.4
   ATP + L-Aspartate <=> ADP + 4-Phospho-L-aspartate  (cytosol)
   Genes: MAHDIM_04450

3. L-Aspartate-4-semialdehyde:NADP+ oxidoreductase (phosphorylating), EC 1.2.1.11
   Phosphate + NADP + L-Aspartate4-semialdehyde <=> H+ + NADPH + 4-Phospho-L-aspartate  (cytosol)
   Genes: MAHDIM_09135

4. L-Aspartate-4-semialdehyde hydro-lyase (adding pyruvate and cyclizing), EC 4.3.3.7, 4.2.1.52
   Pyruvate + L-Aspartate4-semialdehyde => H2O + H+ + (2S,4S)-4-Hydroxy-2,3,4,5-tetrahydrodipicolinate  (cytosol)
   Genes: MAHDIM_09125

5. 2,3,4,5-Tetrahydrodipicolinate:NAD+ oxidoreductase, EC 1.17.1.8, 1.3.1.26
   H+ + NADH + (2S,4S)-4-Hydroxy-2,3,4,5-tetrahydrodipicolinate => H2O + NAD + tetrahydrodipicolinate  (cytosol)
   Genes: MAHDIM_08460

6. 2,3,4,5-Tetrahydrodipicolinate:NADP+ oxidoreductase, EC 1.17.1.8, 1.3.1.26
   H+ + NADPH + (2S,4S)-4-Hydroxy-2,3,4,5-tetrahydrodipicolinate => H2O + NADP + tetrahydrodipicolinate  (cytosol)
   Genes: MAHDIM_08460

Subsystem: L-lysine biosynthesis III